SRR9205684.asm1 (Gibbons-Lab/2021_microbiome_course_data): Cell Envelope Biosynthesis
Organism: an organism or community that the file does not name
45 reactions and 30 genes.
The model file names no subsystems; reactions are grouped by the subsystem or pathway that their identifiers have in BiGG, VMH, KEGG or MetaCyc, so a group may be only a fragment of its pathway.

reaction | equation | compartment | EC | gene rule | PMID
3HAD80: 3-hydroxyacyl-[acyl-carrier-protein] dehydratase (n-C8:0) | (R)-3-Hydroxyoctanoyl-[acyl-carrier protein] → H2O + Trans-Oct-2-enoyl-[acyl-carrier protein] | cytosol | 2.3.1.-, 2.3.1.85, 2.3.1.86, 4.2.1.58, 4.2.1.59, 4.2.1.61 | k141_94_65 | -
EAR80x: Enoyl-[acyl-carrier-protein] reductase (NADH) (n-C8:0) | H+ + NADH + Trans-Oct-2-enoyl-[acyl-carrier protein] → NAD+ + Octanoyl-ACP (n-C8:0ACP) | cytosol | 2.3.1.- | k141_100_59 or k141_138_11 | -
FA80ACPHi: Fatty-acyl-ACP hydrolase | H2O + Octanoyl-ACP (n-C8:0ACP) → Acyl carrier protein + H+ + Octanoate (n-C8:0) | cytosol | 3.1.2.21 | - | -
AACPS2: Acyl-[acyl-carrier-protein] synthetase  (n-C14:1) | Acyl carrier protein + ATP + Tetradecenoate (n-C14:1) → AMP + Diphosphate + Cis-tetradec-7-enoyl-[acyl-carrier protein] (n-C14:1) | cytosol | 6.2.1.20 | k141_84_88 or k141_92_139 | -
AACPS4: Acyl-[acyl-carrier-protein] synthetase  (n-C16:1) | Acyl carrier protein + ATP + Hexadecenoate (n-C16:1) → AMP + Cis-hexadec-9-enoyl-[acyl-carrier protein] (n-C16:1) + Diphosphate | cytosol | - | k141_84_88 or k141_92_139 | -
AACPS7: Acyl-[acyl-carrier-protein] synthetase  (n-C12:0) | Acyl carrier protein + ATP + Dodecanoate (n-C12:0) → AMP + Dodecanoyl-ACP (n-C12:0ACP) + Diphosphate | cytosol | 6.2.1. | k141_84_88 or k141_92_139 | -
AACPS9: Acyl-[acyl-carrier-protein] synthetase  (n-C8:0) | Acyl carrier protein + ATP + Octanoate (n-C8:0) → AMP + Octanoyl-ACP (n-C8:0ACP) + Diphosphate | cytosol | 6.2.1. | k141_84_88 or k141_92_139 | -
EAR80y: Enoyl-[acyl-carrier-protein] reductase (NADPH) (n-C8:0) | H+ + NADPH + Trans-Oct-2-enoyl-[acyl-carrier protein] → NADP+ + Octanoyl-ACP (n-C8:0ACP) | cytosol | 2.3.1.86 | k141_138_11 | -
ALAALAr: D-alanine-D-alanine ligase (reversible) | 2 D-Alanine + ATP ⇌ ADP + D-Alanyl-D-alanine + H+ + Phosphate | cytosol | 6.3.2.4 | k141_66_192 | -
UGMDDS: UDP-N-acetylmuramoyl-L-alanyl-D-glutamyl-meso-2,6-diaminopimeloyl-D-alanyl-D-alanine synthetase | D-Alanyl-D-alanine + ATP + UDP-N-acetylmuramoyl-L-alanyl-D-gamma-glutamyl-meso-2,6-diaminopimelate → ADP + H+ + Phosphate + UDP-N-acetylmuramoyl-L-alanyl-D-glutamyl-meso-2,6-diaminopimeloyl-D-alanyl-D-alanine | cytosol | 6.3.2.10 | k141_66_226 | -
PAPPT3: Phospho-N-acetylmuramoyl-pentapeptide-transferase (meso-2,6-diaminopimelate) | Undecaprenyl phosphate + UDP-N-acetylmuramoyl-L-alanyl-D-glutamyl-meso-2,6-diaminopimeloyl-D-alanyl-D-alanine → Undecaprenyl-diphospho-N-acetylmuramoyl-L-alanyl-D-glutamyl-meso-2,6-diaminopimeloyl-D-alanyl-D-alanine + UMP | cytosol | 2.7.8.13 | k141_92_9 | -
UAGPT3: UDP-N-acetylglucosamine-N-acetylmuramyl-(pentapeptide)pyrophosphoryl-undecaprenol N-acetylglucosamine transferase | UDP-N-acetyl-D-glucosamine + Undecaprenyl-diphospho-N-acetylmuramoyl-L-alanyl-D-glutamyl-meso-2,6-diaminopimeloyl-D-alanyl-D-alanine → H+ + Undecaprenyl-diphospho-N-acetylmuramoyl-(N-acetylglucosamine)-L-ala-D-glu-meso-2,6-diaminopimeloyl-D-ala-D-ala + UDP | cytosol | 2.4.1.227 | k141_92_12 | -
FACOAL100t2pp: Fatty-acid-CoA ligase (decanoate transport via vectoral Co-A coupling) | ATP [cytosol] + CoA [cytosol] + Decanoate (n-C10:0) [periplasm] + H+ [periplasm] → AMP [cytosol] + Decanoyl-CoA (n-C10:0CoA) [cytosol] + H+ [cytosol] + Diphosphate [cytosol] | several | - | k141_115_170 or k141_136_49 or k141_66_153 or k141_84_88 | -
FACOAE100: Fatty-acid-CoA thioesterase (decanoate) | Decanoyl-CoA (n-C10:0CoA) + H2O → CoA + Decanoate (n-C10:0) + H+ | cytosol | 3.1.2.2 | - | -
FACOAL120t2pp: Fatty-acid-CoA ligase (dodecanoate transport via vectoral Co-A coupling) | ATP [cytosol] + CoA [cytosol] + Dodecanoate (n-C12:0) [periplasm] + H+ [periplasm] → AMP [cytosol] + Dodecanoyl-CoA (n-C12:0CoA) [cytosol] + H+ [cytosol] + Diphosphate [cytosol] | several | - | k141_115_170 or k141_136_49 or k141_66_153 or k141_84_88 | -
FACOAE120: Fatty-acid-CoA thioesterase (dodecanoate) | Dodecanoyl-CoA (n-C12:0CoA) + H2O → CoA + Dodecanoate (n-C12:0) + H+ | cytosol | 3.1.2.2 | - | -
FACOAL140t2pp: Fatty-acid-CoA ligase (tetradecanoate transport via vectoral Co-A coupling) | ATP [cytosol] + CoA [cytosol] + H+ [periplasm] + Tetradecanoate (n-C14:0) [periplasm] → AMP [cytosol] + H+ [cytosol] + Diphosphate [cytosol] + Tetradecanoyl-CoA (n-C14:0CoA) [cytosol] | several | - | k141_115_170 or k141_136_49 or k141_66_153 or k141_84_88 | -
FACOAE140: Fatty-acid-CoA thioesterase (tetradecanoate) | H2O + Tetradecanoyl-CoA (n-C14:0CoA) → CoA + H+ + Tetradecanoate (n-C14:0) | cytosol | 3.1.2.2 | - | -
FACOAL141t2pp: Fatty-acid-CoA ligase (tetradecenoate transport via vectoral Co-A coupling) | ATP [cytosol] + CoA [cytosol] + H+ [periplasm] + Tetradecenoate (n-C14:1) [periplasm] → AMP [cytosol] + H+ [cytosol] + Diphosphate [cytosol] + Tetradecenoyl-CoA (n-C14:1CoA) [cytosol] | several | - | k141_115_170 or k141_136_49 or k141_66_153 or k141_84_88 | -
FACOAE141: Fatty-acid-CoA thioesterase (tetradecenoate) | H2O + Tetradecenoyl-CoA (n-C14:1CoA) → CoA + H+ + Tetradecenoate (n-C14:1) | cytosol | - | - | -
FACOAL160t2pp: Fatty-acid-CoA ligase (hexadecanoate transport via vectoral Co-A coupling) | ATP [cytosol] + CoA [cytosol] + H+ [periplasm] + Hexadecanoate (n-C16:0) [periplasm] → AMP [cytosol] + H+ [cytosol] + Palmitoyl-CoA (n-C16:0CoA) [cytosol] + Diphosphate [cytosol] | several | - | k141_115_170 or k141_136_49 or k141_66_153 or k141_84_88 | -
FACOAE160: Fatty-acid-CoA thioesterase (hexadecanoate) | H2O + Palmitoyl-CoA (n-C16:0CoA) → CoA + H+ + Hexadecanoate (n-C16:0) | cytosol | 3.1.2.2, 3.1.2.22 | - | -
FACOAL161t2pp: Fatty-acid-CoA ligase (hexadecenoate transport via vectoral Co-A coupling) | ATP [cytosol] + CoA [cytosol] + H+ [periplasm] + Hexadecenoate (n-C16:1) [periplasm] → AMP [cytosol] + H+ [cytosol] + Hexadecenoyl-CoA (n-C16:1CoA) [cytosol] + Diphosphate [cytosol] | several | - | k141_115_170 or k141_136_49 or k141_66_153 or k141_84_88 | -
FACOAE161: Fatty-acid-CoA thioesterase (hexadecenoate) | H2O + Hexadecenoyl-CoA (n-C16:1CoA) → CoA + H+ + Hexadecenoate (n-C16:1) | cytosol | - | - | -
FACOAL180t2pp: Fatty-acid-CoA ligase (octadecanoate transport via vectoral Co-A coupling) | ATP [cytosol] + CoA [cytosol] + H+ [periplasm] + Octadecanoate (n-C18:0) [periplasm] → AMP [cytosol] + H+ [cytosol] + Diphosphate [cytosol] + Stearoyl-CoA (n-C18:0CoA) [cytosol] | several | - | k141_115_170 or k141_136_49 or k141_66_153 or k141_84_88 | -
FACOAL181t2pp: Fatty-acid-CoA ligase (octadecenoate transport via vectoral Co-A coupling) | ATP [cytosol] + CoA [cytosol] + H+ [periplasm] + Octadecenoate (n-C18:1) [periplasm] → AMP [cytosol] + H+ [cytosol] + Octadecenoyl-CoA (n-C18:1CoA) [cytosol] + Diphosphate [cytosol] | several | - | k141_115_170 or k141_136_49 or k141_66_153 or k141_84_88 | -
FACOAE181: Fatty-acid-CoA thioesterase (octadecenoate) | H2O + Octadecenoyl-CoA (n-C18:1CoA) → CoA + H+ + Octadecenoate (n-C18:1) | cytosol | - | - | -
FACOAL60t2pp: Fatty-acid-CoA ligase (hexanoate transport via vectoral Co-A coupling) | ATP [cytosol] + CoA [cytosol] + H+ [periplasm] + Hexanoate (n-C6:0) [periplasm] → AMP [cytosol] + H+ [cytosol] + Hexanoyl-CoA (n-C6:0CoA) [cytosol] + Diphosphate [cytosol] | several | - | k141_115_170 or k141_136_49 or k141_66_153 or k141_84_88 | -
FACOAE60: Fatty-acid-CoA thioesterase (hexanoate) | H2O + Hexanoyl-CoA (n-C6:0CoA) → CoA + H+ + Hexanoate (n-C6:0) | cytosol | - | - | -
FACOAL80t2pp: Fatty-acid-CoA ligase (octanoate transport via vectoral Co-A coupling) | ATP [cytosol] + CoA [cytosol] + H+ [periplasm] + Octanoate (n-C8:0) [periplasm] → AMP [cytosol] + H+ [cytosol] + Octanoyl-CoA (n-C8:0CoA) [cytosol] + Diphosphate [cytosol] | several | - | k141_115_170 or k141_136_49 or k141_66_153 or k141_84_88 | -
G1PACT: Glucosamine-1-phosphate N-acetyltransferase | Acetyl-CoA + D-Glucosamine 1-phosphate → N-Acetyl-D-glucosamine 1-phosphate + CoA + H+ | cytosol | 2.3.1.157, 2.3.1.4 | k141_20_19 or k141_72_76 | -
UAGDP: UDP-N-acetylglucosamine diphosphorylase | N-Acetyl-D-glucosamine 1-phosphate + H+ + UTP → Diphosphate + UDP-N-acetyl-D-glucosamine | cytosol | 2.7.7.23 | k141_20_19 or k141_72_76 | -
UAGCVT: UDP-N-acetylglucosamine 1-carboxyvinyltransferase | Phosphoenolpyruvate + UDP-N-acetyl-D-glucosamine → Phosphate + UDP-N-acetyl-3-O-(1-carboxyvinyl)-D-glucosamine | cytosol | 2.5.1.7 | k141_46_57 | -
UAPGR: UDP-N-acetylenolpyruvoylglucosamine reductase | H+ + NADPH + UDP-N-acetyl-3-O-(1-carboxyvinyl)-D-glucosamine → NADP+ + UDP-N-acetylmuramate | cytosol | 1.3.1.98 | k141_21_27 | -
UAMAS: UDP-N-acetylmuramoyl-L-alanine synthetase | L-Alanine + ATP + UDP-N-acetylmuramate → ADP + H+ + Phosphate + UDP-N-acetylmuramoyl-L-alanine | cytosol | 6.3.2.8 | k141_92_10 or k141_92_13 | -
UAMAGS: UDP-N-acetylmuramoyl-L-alanyl-D-glutamate synthetase | ATP + D-Glutamate + UDP-N-acetylmuramoyl-L-alanine → ADP + H+ + Phosphate + UDP-N-acetylmuramoyl-L-alanyl-D-glutamate | cytosol | 6.3.2.9 | k141_92_10 | -
UAAGDS: UDP-N-acetylmuramoyl-L-alanyl-D-glutamyl-meso-2,6-diaminopimelate synthetase | Meso-2,6-Diaminoheptanedioate + ATP + UDP-N-acetylmuramoyl-L-alanyl-D-glutamate → ADP + H+ + Phosphate + UDP-N-acetylmuramoyl-L-alanyl-D-gamma-glutamyl-meso-2,6-diaminopimelate | cytosol | 6.3.2.13 | k141_92_8 | -
GALUi: UTP-glucose-1-phosphate uridylyltransferase (irreversible) | D-Glucose 1-phosphate + H+ + UTP → Diphosphate + UDPglucose | cytosol | 2.7.7.64, 2.7.7.9 | k141_46_68 | -
GF6PTA: Glutamine-fructose-6-phosphate transaminase | D-Fructose 6-phosphate + L-Glutamine → D-Glucosamine 6-phosphate + L-Glutamate | cytosol | 2.6.1.16 | k141_20_39 or k141_96_150 | -
PGAMT: Phosphoglucosamine mutase | D-Glucosamine 1-phosphate ⇌ D-Glucosamine 6-phosphate | cytosol | 5.4.2.10 | k141_111_57 or k141_95_37 | -
GLUR: Glutamate racemase | D-Glutamate ⇌ L-Glutamate | cytosol | 5.1.1.3 | k141_66_181 | -
MAN1PT2: Mannose-1-phosphate guanylyltransferase (GDP) | GDP + H+ + D-Mannose 1-phosphate → GDP-D-mannose + Phosphate | cytosol | 2.7.7.22 | k141_115_288 or k141_96_94 | -
MI1PP: Myo-inositol 1-phosphatase | H2O + 1D-myo-Inositol 1-phosphate → Myo-Inositol + Phosphate | cytosol | 3.1.3.25 | k141_115_207 | -
UDCPDP: Undecaprenyl-diphosphatase | H2O + Undecaprenyl diphosphate → H+ + Phosphate + Undecaprenyl phosphate | cytosol | - | k141_111_43 or k141_42_13 | -
UDCPDPex: Undecaprenyl-diphosphatase (periplasm) | H2O + Undecaprenyl diphosphate → H+ + Phosphate + Undecaprenyl phosphate | extracellular space | - | k141_111_43 | -